AGORA 1.03 Clostridium sp. SS2/1: genome-scale metabolic model of Clostridium sp. SS2/1
AGORA reconstructs the metabolism of human gut microbes semi-automatically (Magnusdottir et al. 2017, PMID 27893703).

The model has 1096 reactions, 1011 metabolites and 780 genes. Metabolites by compartment: cytosol 896, extracellular space 115.

Subsystems (reactions, genes):
- Glycerophospholipid metabolism: 166, 25
- Exchange/demand reaction: 122, 117
- Transport, extracellular: 114, 124
- Fatty acid synthesis: 99, 11
- Nucleotide interconversion: 50, 32
- Cell wall biosynthesis: 36, 23
- Glycolysis/gluconeogenesis: 33, 43
- Valine, leucine, and isoleucine metabolism: 25, 22
- Pyrimidine synthesis: 25, 19
- Folate metabolism: 21, 12
- Peptide metabolism: 18, 4
- NAD metabolism: 18, 11
- Methionine and cysteine metabolism: 17, 20
- Pyruvate metabolism: 17, 33
- Pentose phosphate pathway: 16, 37
- Glycine, serine, alanine, and threonine metabolism: 14, 18
- Arginine and proline metabolism: 13, 18
- Starch and sucrose metabolism: 13, 16
- Pyrimidine catabolism: 13, 8
- Terpenoid backbone biosynthesis: 13, 10
- Citric acid cycle: 13, 11
- Histidine metabolism: 12, 12
- Purine synthesis: 11, 10
- Phenylalanine metabolism: 11, 13
- Purine catabolism: 10, 5
- Tryptophan metabolism: 10, 8
- CoA synthesis: 10, 9
- Vitamin B2 metabolism: 10, 12
- Lysine metabolism: 9, 7
- Aminosugar metabolism: 9, 12
- Butanoate metabolism: 8, 8
- Vitamin B6 metabolism: 8, 6
- Fatty acid oxidation: 8, 4
- Alanine and aspartate metabolism: 8, 16
- Thiamine metabolism: 8, 14
- Glyoxylate and dicarboxylate metabolism: 8, 6
- Inositol phosphate metabolism: 7, 8
- Galactose metabolism: 7, 12
- Vitamin B12 metabolism: 7, 3
- Fructose and mannose metabolism: 6, 20
- Bile acid metabolism: 5, 2
- Urea cycle: 5, 4
- Glutamate metabolism: 5, 7
- Pentose and glucuronate interconversions: 4, 10
- Biotin metabolism: 4, 7
- Sulfur metabolism: 4, 6
- Heme synthesis: 4, 4
- Unassigned: 4, 3
- beta-Alanine metabolism: 3, 2
- Cholesterol metabolism: 3, 3
- Propanoate metabolism: 3, 8
- Tyrosine metabolism: 3, 2
- Reactions with no subsystem: 2, 16
- Nucleotide sugar metabolism: 2, 2
- tRNA Charging: 2, 2
- Nucleotide salvage pathway: 2, 1
- Ubiquinone and other terpenoid-quinone biosynthesis: 2, 3
- Methane metabolism: 1, 1
- Tropane, piperidine and pyridine alkaloid biosynthesis: 1, 0
- Glutathione metabolism: 1, 4
- Ascorbate and aldarate metabolism: 1, 1
- Nitrogen metabolism: 1, 0
- Benzoate degradation: 1, 1
- Tetrahydrobiopterin metabolism: 1, 1
- Miscellaneous: 1, 1
- Squalene and cholesterol synthesis: 1, 1
- Oxidative phosphorylation: 1, 1
- Plant polysaccharide degradation: 1, 4
- Others: 1, 0
- Selenoamino acid metabolism: 1, 1
- Naphthalene degradation: 1, 1
- Lipopolysaccharide biosynthesis: 1, 1
- ROS detoxification: 1, 1

Biomass reaction biomass525: 0.0078094 acyl carrier protein + 0.092476 Peptidoglycan polymer (n subunits) + 0.50006 L-alanine + 0.0078094 S-Adenosyl-L-methionine + 0.28827 L-argininium(1+) + 0.23468 L-asparagine + 0.23468 L-aspartate(1-) + 40.1701 ATP + 0.0078094 calcium(2+) + 0.0078094 Chloride + 0.0078094 Coenzyme A + 0.0078094 Co2+ + 0.12988 CTP + 0.0078094 Cu2+ + 0.08898 L-cysteine + 0.011747 dATP + 0.011747 dCTP + 0.011747 dGTP + DNA replication + 0.011747 dTTP + 0.0078094 Flavin adenine dinucleotide oxidized + 0.0078094 Fe2+ + 0.0078094 Fe3+ + 0.25601 L-glutamine + 0.25601 L-glutamate(1-) + 0.5958 Glycine + 0.2091 GTP + 34.7965 Water + 0.092623 L-histidine + 0.28255 L-isoleucine + 0.0078094 potassium + 0.43866 L-leucine + 0.33355 L-lysinium(1+) + 0.14934 L-methionine + 0.0078094 magnesium + 0.0078094 Mn2+ + 0.0078094 Nicotinamide adenine dinucleotide + 0.0078094 Nicotinamide adenine dinucleotide phosphate + 0.18056 L-phenylalanine + 0.21543 L-proline + Protein biosynthesis + 0.0078094 Pyridoxal 5-phosphate + 0.0078094 Riboflavin + RNA transcription + 0.2097 L-serine + 0.0078094 sulfate + 0.24665 L-threonine + 0.055157 L-tryptophan + 0.13425 L-tyrosine + 0.092476 Undecaprenyl diphosphate + 0.14027 UTP + 0.4116 L-valine + 0.0078094 Zinc => 0.092476 Peptidoglycan polymer (n-1 subunits) + 40 ADP + 0.0078094 apoprotein + Produced biomass + 40 proton + 39.9922 hydrogenphosphate + 0.6024 Diphosphate